Arabidopsis (sysbiolux/ISB705MetabolicNetworkModeling): DDT degradation
Organism: Arabidopsis thaliana
4 reactions and 6 genes.
The model file names no subsystems; reactions are grouped by the subsystem or pathway that their identifiers have in BiGG, VMH, KEGG or MetaCyc, so a group may be only a fragment of its pathway.

1. 4-hydroxybutyryl-CoA dehydratase
   Bis(4'-chlorophenyl)acetate ⇌ CO + Bis(4'-chlorophenyl)methane  (cytoplasm)
   Genes: AT4G09520

2. 4-hydroxybutyryl-CoA dehydratase
   H+ + NADH + 2,3-Dihydroxy 1,1,1-Trichloro-2,2-bis(4'-chlorophenyl)ethane ⇌ NAD+ + cis-2,3-Dihydrodiol 1,1,1-Trichloro-2,2-bis(4'-chlorophenyl)ethane  (cytoplasm)
   Genes: AT1G74470 or AT1G75280 or CER10 or PRR2

3. 4-hydroxybutyryl-CoA dehydratase
   H+ + NADPH + 2,3-Dihydroxy 1,1,1-Trichloro-2,2-bis(4'-chlorophenyl)ethane ⇌ NADP+ + cis-2,3-Dihydrodiol 1,1,1-Trichloro-2,2-bis(4'-chlorophenyl)ethane  (cytoplasm)
   Genes: AT1G74470 or AT1G75280 or CER10 or PRR2

4. Benzoyl acetate: CoA ligase
   Oxygen + 1,1,1-Trichloro-2,2-bis(4-chlorophenyl)ethane ⇌ cis-2,3-Dihydrodiol 1,1,1-Trichloro-2,2-bis(4'-chlorophenyl)ethane  (cytoplasm)
   Genes: PDS3

Genes: AT4G09520, AT1G74470, AT1G75280, CER10, PRR2, PDS3